SRR9275007.asm1 (Gibbons-Lab/2021_microbiome_course_data): Membrane Lipid Metabolism
Organism: an organism or community that the file does not name
34 reactions and 4 genes.
The model file names no subsystems; reactions are grouped by the subsystem or pathway that their identifiers have in BiGG, VMH, KEGG or MetaCyc, so a group may be only a fragment of its pathway.

reaction | equation | compartment | EC | gene rule | PMID
Acetyl-CoA C-acyltransferase (hexanoyl-CoA) (r) | Acetyl-CoA + Hexanoyl-CoA (n-C6:0CoA) <=> 3-Oxooctanoyl-CoA + CoA | cytosol | 2.3.1.9 | - | -
3-hydroxyacyl-CoA dehydrogenase (3-oxooctanoyl-CoA) | 3-Oxooctanoyl-CoA + H+ + NADH <=> (S)-3-Hydroxyoctanoyl-CoA + NAD+ | cytosol | 1.1.1.211, 1.1.1.35 | k141_37_71 | -
3-hydroxyacyl-CoA dehydratase (3-hydroxyoctanoyl-CoA) | (S)-3-Hydroxyoctanoyl-CoA <=> H2O + Trans-Oct-2-enoyl-CoA | cytosol | 4.2.1.17, 4.2.1.74 | k141_37_71 | -
Acyl-CoA dehydrogenase (octanoyl-CoA) | FAD + Octanoyl-CoA (n-C8:0CoA) <=> FADH2 + Trans-Oct-2-enoyl-CoA | cytosol | 1.3.3.6, 1.3.8.7, 1.3.8.8, 1.3.99.-, 1.3.99.3 | - | -
3-hydroxyacyl-CoA dehydrogenase (3-oxooctanoyl-CoA) | (S)-3-Hydroxyoctanoyl-CoA + NAD+ => 3-Oxooctanoyl-CoA + H+ + NADH | cytosol | 1.1.1.211, 1.1.1.35 | k141_37_71 | -
Acetyl-CoA carboxylase | Acetyl-CoA + ATP + Bicarbonate => ADP + H+ + Malonyl CoA + Phosphate | cytosol | 6.4.1.2 | k141_32_7 or k141_32_8 or (k141_32_7 and k141_32_8) | -
Malonyl-CoA-ACP transacylase | Acyl carrier protein + Malonyl CoA <=> CoA + Malonyl-[acyl-carrier protein] | cytosol | 2.3.1.-, 2.3.1.0, 2.3.1.39, 2.3.1.85, 2.3.1.86 | k141_32_9 | -
Acyl-CoA dehydrogenase (decanoyl-CoA) | Decanoyl-CoA (n-C10:0CoA) + FAD <=> Trans-Dec-2-enoyl-CoA + FADH2 | cytosol | 1.3.99.3 | - | -
3-hydroxyacyl-CoA dehydratase (3-hydroxydecanoyl-CoA) | (S)-3-Hydroxydecanoyl-CoA <=> Trans-Dec-2-enoyl-CoA + H2O | cytosol | 4.2.1.17, 4.2.1.74 | k141_37_71 | -
3-cis-2-trans-enoyl-CoA isomerase | Tetradecenoyl-CoA (n-C14:1CoA) <=> Trans-Tetradec-2-enoyl-CoA | cytosol | 5.3.3.8 | k141_37_71 | -
3-hydroxyacyl-CoA dehydratase (3-hydroxytetradecanoyl-CoA) | (S)-3-Hydroxytetradecanoyl-CoA <=> H2O + Trans-Tetradec-2-enoyl-CoA | cytosol | 4.2.1.17, 4.2.1.74 | k141_37_71 | -
3-cis-2-trans-enoyl-CoA isomerase | Hexadecenoyl-CoA (n-C16:1CoA) <=> Trans-Hexadec-2-enoyl-CoA | cytosol | 5.3.3.8 | k141_37_71 | -
3-hydroxyacyl-CoA dehydratase (3-hydroxyhexadecanoyl-CoA) | (S)-3-Hydroxyhexadecanoyl-CoA <=> H2O + Trans-Hexadec-2-enoyl-CoA | cytosol | 4.2.1.17, 4.2.1.74 | k141_37_71 | -
3-cis-2-trans-enoyl-CoA isomerase | Octadecenoyl-CoA (n-C18:1CoA) <=> Trans-Octadec-2-enoyl-CoA | cytosol | 5.3.3.8 | k141_37_71 | -
3-hydroxyacyl-CoA dehydratase (3-hydroxyoctadecanoyl-CoA) | (S)-3-Hydroxyoctadecanoyl-CoA <=> H2O + Trans-Octadec-2-enoyl-CoA | cytosol | 4.2.1.134, 4.2.1.17 | k141_37_71 | -
3-hydroxyacyl-CoA dehydrogenase (3-hydroxyacyl-CoA dehydrogenase (3-oxovaleryl-CoA)) | 3-Ocopentanoyl-CoA + H+ + NADH <=> 3-Hydroxypentoyl-CoA + NAD+ | cytosol | - | k141_37_71 | -
3-hydroxyacyl-CoA dehydratase (3-hydroxypentanoyl-CoA) | 3-Hydroxypentoyl-CoA <=> H2O + Pent-2-enoyl-CoA | cytosol | - | k141_37_71 | -
3-hydroxyacyl-CoA dehydratase (3-hydroxybutanoyl-CoA) | (S)-3-Hydroxybutanoyl-CoA <=> Crotonoyl-CoA + H2O | cytosol | 4.2.1.150, 4.2.1.17, 4.2.1.55 | k141_37_71 | -
3-hydroxyacyl-CoA dehydratase (3-hydroxyhexanoyl-CoA) | (S)-3-Hydroxyhexanoyl-CoA <=> H2O + Trans-Hex-2-enoyl-CoA | cytosol | 4.2.1.17, 4.2.1.74 | k141_37_71 | -
3-hydroxyacyl-CoA dehydratase (3-hydroxydodecanoyl-CoA) | (S)-3-Hydroxydodecanoyl-CoA <=> Trans-Dodec-2-enoyl-CoA + H2O | cytosol | 4.2.1.17, 4.2.1.74 | k141_37_71 | -
3-hydroxyacyl-CoA dehydrogenase (acetoacetyl-CoA) | Acetoacetyl-CoA + H+ + NADH <=> (S)-3-Hydroxybutanoyl-CoA + NAD+ | cytosol | 1.1.1.35 | k141_37_71 | -
3-hydroxyacyl-CoA dehydrogenase (acetoacetyl-CoA) | (S)-3-Hydroxybutanoyl-CoA + NAD+ => Acetoacetyl-CoA + H+ + NADH | cytosol | 1.1.1.35 | k141_37_71 | -
3-hydroxyacyl-CoA dehydrogenase (3-oxohexanoyl-CoA) | 3-Oxohexanoyl-CoA + H+ + NADH <=> (S)-3-Hydroxyhexanoyl-CoA + NAD+ | cytosol | 1.1.1.211, 1.1.1.35 | k141_37_71 | -
3-hydroxyacyl-CoA dehydrogenase (3-oxohexanoyl-CoA) | (S)-3-Hydroxyhexanoyl-CoA + NAD+ => 3-Oxohexanoyl-CoA + H+ + NADH | cytosol | 1.1.1.211, 1.1.1.35 | k141_37_71 | -
3-hydroxyacyl-CoA dehydrogenase (3-oxodecanoyl-CoA) | 3-Oxodecanoyl-CoA + H+ + NADH <=> (S)-3-Hydroxydecanoyl-CoA + NAD+ | cytosol | 1.1.1.211, 1.1.1.35 | k141_37_71 | -
3-hydroxyacyl-CoA dehydrogenase (3-oxodecanoyl-CoA) | (S)-3-Hydroxydecanoyl-CoA + NAD+ => 3-Oxodecanoyl-CoA + H+ + NADH | cytosol | 1.1.1.211, 1.1.1.35 | k141_37_71 | -
3-hydroxyacyl-CoA dehydrogenase (3-oxododecanoyl-CoA) | 3-Oxododecanoyl-CoA + H+ + NADH <=> (S)-3-Hydroxydodecanoyl-CoA + NAD+ | cytosol | 1.1.1.211, 1.1.1.35 | k141_37_71 | -
3-hydroxyacyl-CoA dehydrogenase (3-oxododecanoyl-CoA) | (S)-3-Hydroxydodecanoyl-CoA + NAD+ => 3-Oxododecanoyl-CoA + H+ + NADH | cytosol | 1.1.1.211, 1.1.1.35 | k141_37_71 | -
3-hydroxyacyl-CoA dehydrogenase (3-oxotetradecanoyl-CoA) | 3-Oxotetradecanoyl-CoA + H+ + NADH <=> (S)-3-Hydroxytetradecanoyl-CoA + NAD+ | cytosol | 1.1.1.211, 1.1.1.35 | k141_37_71 | -
3-hydroxyacyl-CoA dehydrogenase (3-oxotetradecanoyl-CoA) | (S)-3-Hydroxytetradecanoyl-CoA + NAD+ => 3-Oxotetradecanoyl-CoA + H+ + NADH | cytosol | 1.1.1.211, 1.1.1.35 | k141_37_71 | -
3-hydroxyacyl-CoA dehydrogenase (3-oxohexadecanoyl-CoA) | 3-Oxohexadecanoyl-CoA + H+ + NADH <=> (S)-3-Hydroxyhexadecanoyl-CoA + NAD+ | cytosol | 1.1.1.211, 1.1.1.35 | k141_37_71 | -
3-hydroxyacyl-CoA dehydrogenase (3-oxohexadecanoyl-CoA) | (S)-3-Hydroxyhexadecanoyl-CoA + NAD+ => 3-Oxohexadecanoyl-CoA + H+ + NADH | cytosol | 1.1.1.211, 1.1.1.35 | k141_37_71 | -
3-hydroxyacyl-CoA dehydrogenase (3-oxooctadecanoyl-CoA), peroxisomal | 3-Oxooctadecanoyl-CoA + H+ + NADH <=> (S)-3-Hydroxyoctadecanoyl-CoA + NAD+ | cytosol | 1.1.1.35 | k141_37_71 | -
3-hydroxyacyl-CoA dehydrogenase (3-oxooctadecanoyl-CoA) | (S)-3-Hydroxyoctadecanoyl-CoA + NAD+ => 3-Oxooctadecanoyl-CoA + H+ + NADH | cytosol | 1.1.1.35 | k141_37_71 | -

Genes: k141_32_7, k141_32_8, k141_37_71, k141_32_9